One subsystem of iCTH669 (jonathanrsr/ChE-411-Project), a genome-scale metabolic model of an organism or community that the file does not name: 4 reactions and 7 genes.
The model file names no subsystems; reactions are grouped by the subsystem or pathway that their identifiers have in BiGG, VMH, KEGG or MetaCyc, so a group may be only a fragment of its pathway.

1. Butanal:NAD+ oxidoreductase (CoA-acylating), EC 1.2.1.10, 1.2.1.57
   Butyryl CoA c + H plus c + NADH_c → Butanal_c + CoA_c + NAD_c  (cytosol)
   Genes: GenBank_iron__containing_alcohol_dehydrogenase_Clo1313_1798

2. (R,R)-Butane-2,3-diol:NAD+ oxidoreductase, EC 1.1.1.4
   R-Acetoin + H plus c + NADH_c → BDOH_c + NAD_c  (cytosol)
   Genes: GenBank_iron__containing_alcohol_dehydrogenase_Clo1313_2130 or GenBank_nucleotide_sugar_dehydrogenase_Clo1313_3003

3. 2-hydroxyglutaryl-CoA dehydratase, EC 4.2.1.-
   Glutaconyl 1 CoA c + H2O_c + H plus c ⇌ 2 Hydroxyglutaryl CoA c  (cytosol)
   Genes: GenBank_polysaccharide_biosynthesis_protein_CapD_Clo1313_2997 or GenBank_polysaccharide_biosynthesis_protein_CapD_Clo1313_0239 or GenBank_polysaccharide_biosynthesis_protein_CapD_Clo1313_2905 or GenBank_2__hydroxyglutaryl__CoA_dehydratase_D__component_Clo1313_0654

4. meso-2,3-butanediol:NAD+ oxidoreductase, EC 1.1.1.5
   R-Acetoin + H plus c + NADH_c → S S 2 3 Butanediol c + NAD_c  (cytosol)
   Genes: GenBank_iron__containing_alcohol_dehydrogenase_Clo1313_2130 or GenBank_nucleotide_sugar_dehydrogenase_Clo1313_3003

Subsystem: Butanoate metabolism